Cardiolipin Biosynthesis CL(18:1(9Z)/20:5(5Z,8Z,11Z,14Z,17Z)/16:0/22:5(7Z,10Z,13Z,16Z,19Z)) (PW298805)

Organism: Mus musculus
Category: Metabolic
Propagated by homology from PW217434

Reactions among these elements:
1. Dihydroxyacetone phosphate + NADH => Glycerol 3-phosphate + NAD; catalysed by Glycerol-3-phosphate dehydrogenase [NAD(+)], cytoplasmic (Gpd1)
2. CDP-DG(18:1(9Z)/20:5(5Z,8Z,11Z,14Z,17Z)) + Glycerol 3-phosphate => PGP(18:1(9Z)/20:5(5Z,8Z,11Z,14Z,17Z)) + Cytidine monophosphate; catalysed by CDP-diacylglycerol--glycerol-3-phosphate 3-phosphatidyltransferase, mitochondrial
3. Oleoyl-CoA + Glycerol 3-phosphate => Coenzyme A + LysoPA(18:1(9Z)/0:0); catalysed by Glycerol-3-phosphate acyltransferase (Gpam), glycerol-3-phosphate acyltransferase
4. LysoPA(18:1(9Z)/0:0) + Eicosapentaenoyl-CoA => Coenzyme A + PA(18:1(9Z)/20:5(5Z,8Z,11Z,14Z,17Z)); catalysed by 1-Acyl-sn-glycerol-3-phosphate acyltransferase epsilon

Proteins:
Glycerol-3-phosphate dehydrogenase [NAD(+)], cytoplasmic (Gpd1, P13707); Glycerol-3-phosphate dehydrogenase [NAD(+)], cytoplasmic (Gpd1, Q5DTS5); 1-Acyl-sn-glycerol-3-phosphate acyltransferase epsilon (Agpat5, Q9D1E8); 1-acyl-sn-glycerol-3-phosphate acyltransferase epsilon (Agpat5, Q8CGN6); Phosphatidate cytidylyltransferase 2 (Cds2, Q99L43); Phosphatidate cytidylyltransferase 2 (Cds2, Q6NSU1); CDP-diacylglycerol--glycerol-3-phosphate 3-phosphatidyltransferase, mitochondrial (Pgs1, Q8BHF7); CDP-diacylglycerol--glycerol-3-phosphate 3-phosphatidyltransferase, mitochondrial (Pgs1, Q8R4R7); Phosphatidylglycerophosphatase and protein-tyrosine phosphatase 1 (Ptpmt1, Q66GT5); Phosphatidylglycerophosphatase and protein-tyrosine phosphatase 1 (Ptpmt1, Q9D622); Glycerol-3-phosphate acyltransferase; Cardiolipin synthase

Genes in the diagram:
Gpam, Crls1

Metabolites:
CDP-DG(16:0/22:5(7Z,10Z,13Z,16Z,19Z)); CDP-DG(18:1(9Z)/20:5(5Z,8Z,11Z,14Z,17Z)); Coenzyme A; Cytidine monophosphate; Cytidine triphosphate; Dihydroxyacetone phosphate; Eicosapentaenoyl-CoA; Glycerol 3-phosphate; Hydrogen Ion; LysoPA(18:1(9Z)/0:0); NAD; NADH; Oleoyl-CoA; PA(18:1(9Z)/20:5(5Z,8Z,11Z,14Z,17Z)); PG(16:0/16:0); PGP(18:1(9Z)/20:5(5Z,8Z,11Z,14Z,17Z)); Phosphate; Pyrophosphate; Water

Description:
Cardiolipin (CL) is an important component of the inner mitochondrial membrane where it constitutes about 20% of the total lipid composition. It is essential for the optimal function of numerous enzymes that are involved in mitochondrial energy metabolism (Wikipedia). Cardiolipin biosynthesis occurs mainly in the mitochondria, but there also exists an alternative synthesis route for CDP-diacylglycerol that takes place in the endoplasmic reticulum. This second route may supplement this pathway. All membrane-localized enzymes are coloured dark green in the image. First, dihydroxyacetone phosphate (or glycerone phosphate) from glycolysis is used by the cytosolic enzyme glycerol-3-phosphate dehydrogenase [NAD(+)] to synthesize sn-glycerol 3-phosphate. Second, the mitochondrial outer membrane enzyme glycerol-3-phosphate acyltransferase esterifies an acyl-group to the sn-1 position of sn-glycerol 3-phosphate to form 1-acyl-sn-glycerol 3-phosphate (lysophosphatidic acid or LPA). Third, the enzyme 1-acyl-sn-glycerol-3-phosphate acyltransferase converts LPA into phosphatidic acid (PA or 1,2-diacyl-sn-glycerol 3-phosphate) by esterifying an acyl-group to the sn-2 position of the glycerol backbone. PA is then transferred to the inner mitochondrial membrane to continue cardiolipin synthesis. Fourth, magnesium-dependent phosphatidate cytidylyltransferase catalyzes the conversion of PA into CDP-diacylglycerol. Fifth, CDP-diacylglycerol--glycerol-3-phosphate 3-phosphatidyltransferase synthesizes phosphatidylglycerophosphate (PGP). Sixth, phosphatidylglycerophosphatase and protein-tyrosine phosphatase dephosphorylates PGP to form phosphatidylglycerol (PG). Last, cardiolipin synthase catalyzes the synthesis of cardiolipin by transferring a phosphatidyl group from a second CDP-diacylglycerol to PG. It requires a divalent metal cation cofactor.